Nicotinate and nicotinamide metabolism in Francisella tularensis subsp. tularensis str. SCHU S4 substr. NR-28534
Subsystem of 1341656.4 (emmamglass/PATHGENN), a genome-scale metabolic model of Francisella tularensis subsp. tularensis str. SCHU S4 substr. NR-28534. It holds 17 reactions and 17 genes.
The model file names no subsystems; reactions are grouped by the subsystem or pathway that their identifiers have in BiGG, VMH, KEGG or MetaCyc, so a group may be only a fragment of its pathway.
Identifiers like ftl:FTL_0901 are KEGG genes, often of other species, which seem to stand in for this genome's matching genes.

1. 6-hydroxynicotinate 3-monooxygenase (rxn24314_c), EC 1.14.13.114
   6-Hydroxynicotinate + NADH + O2 + 2 H+ -> 2,5-Dihydroxypyridine + H2O + NAD + CO2  (cytosol)
   Genes: ftl:FTL_0901

2. L-Aspartate Oxidase (rxn20003_c), EC 1.4.3.16
   O2 + L-Aspartate -> Iminoaspartate + H2O2  (cytosol)
   Genes: ftu:FTT_1467c

3. Quinolinate Synthase (rxn20661_c), EC 2.5.1.72
   Glycerone-phosphate + Iminoaspartate -> 2 H2O + Phosphate + H+ + Quinolinate  (cytosol)
   Genes: ftu:FTT_1469c

4. Rxnbwi-19.X (rxn38696_c), EC 2.7.1.23
   ATP + NAD <-> NADP + ADP + H+  (cytosol)
   Genes: ftu:FTT_1432c

5. Nad(P)(+) Transhydrogenase (B-Specific) (rxn32580_c), EC 1.6.1.1, 1.6.1.2, 1.6.1.3
   NAD + NADPH <-> NADH + NADP  (cytosol)
   Genes: ftu:FTT_0684c

6. Nicotinate D-ribonucleoside:orthophosphate ribosyltransferase (rxn01647_c), EC 2.4.2.1
   Nicotinate D-ribonucleoside + Phosphate <-> H+ + Niacin + Ribose 1-phosphate  (cytosol)
   Genes: ftu:FTT_0766

7. Nicotinamidase (rxn38280_c), EC 3.5.1.19, 3.5.1.4
   Nicotinamide + H2O <-> Niacin + NH3  (cytosol)
   Genes: saf:SULAZ_0696 or ave:Arcve_0872

8. Nicotinate Phosphoribosyltransferase (rxn31946_c), EC 2.4.2.11
   PPi + Nicotinate ribonucleotide <-> PRPP + Niacin  (cytosol)
   Genes: aaxa:NCTC10138_01451

9. Nicotinamide-D-Ribonucleotide:Diphosphate Phospho-Alpha-D-Ribosyltransferase (rxn00941_c), EC 2.4.2.12
   PRPP + Nicotinamide -> PPi + Nicotinamide ribonucleotide  (cytosol)
   Genes: ftu:FTT_1534c

10. Atp:Nicotinamide-Nucleotide Adenylyltransferase, Nucleus (rxn35311_c), EC 2.7.7.1, 2.7.7.18
   Nicotinamide ribonucleotide + ATP <-> NAD + PPi  (cytosol)
   Genes: gdj:Gdia_1083 or ftu:FTT_0386

11. Nicotinamide-D-ribonucleotide amidohydrolase (rxn01669_c), EC 3.5.1.42
   H2O + Nicotinamide ribonucleotide <-> NH3 + Nicotinate ribonucleotide  (cytosol)
   Genes: fmi:F0R74_01995

12. Atp:Nicotinamide-Nucleotide Adenylyltransferase, Nucleus (rxn35310_c), EC 2.7.7.1, 2.7.7.18
   Nicotinate ribonucleotide + ATP -> PPi + Deamido-NAD  (cytosol)
   Genes: gdj:Gdia_1083 or ftu:FTT_0386

13. Nad(+) Synthase (Glutamine-Hydrolysing) (rxn33083_c), EC 6.3.5.1
   Deamido-NAD + H2O + ATP + L-Glutamine -> NAD + PPi + AMP + L-Glutamate + 2 H+  (cytosol)
   Genes: lhk:LHK_01269

14. Nad(+) Synthetase (rxn32216_c), EC 6.3.1.5, 6.3.5.1
   ATP + NH3 + Deamido-NAD -> NAD + PPi + AMP + 2 H+  (cytosol)
   Genes: ftu:FTT_1259

15. Deamino-NAD+ nucleotidohydrolase (rxn02154_c), EC 3.6.1.22, 3.6.1.9
   H2O + Deamido-NAD <-> AMP + 2 H+ + Nicotinate ribonucleotide  (cytosol)
   Genes: sper:EW093_10120 or mpa:MAP_3299c

16. N-Ribosylnicotinamide:orthophosphate ribosyltransferase (rxn01646_c), EC 2.4.2.1
   N-Ribosylnicotinamide + Phosphate <-> H+ + Nicotinamide + Ribose 1-phosphate  (cytosol)
   Genes: ftu:FTT_0766

17. NAD diphosphatase (rxn38181_c), EC 3.6.1.22, 3.6.1.9
   H2O + NAD -> AMP + 2 H+ + Nicotinamide ribonucleotide  (cytosol)
   Genes: sper:EW093_10120 or mpa:MAP_3299c